# Cardiolipin Biosynthesis CL(16:0/18:1(11Z)/18:1(9Z)/22:5(7Z,10Z,13Z,16Z,19Z)) (SMP0068630, PW069643)

Organism: Mus musculus
Category: Metabolic

## Summary
Cardiolipin (CL) is an important component of the inner mitochondrial membrane where it constitutes about 20% of the total lipid composition. It is essential for the optimal function of numerous enzymes that are involved in mitochondrial energy metabolism (Wikipedia). Cardiolipin biosynthesis occurs mainly in the mitochondria, but there also exists an alternative synthesis route for CDP-diacylglycerol that takes place in the endoplasmic reticulum. This second route may supplement this pathway. All membrane-localized enzymes are coloured dark green in the image. First, dihydroxyacetone phosphate (or glycerone phosphate) from glycolysis is used by the cytosolic enzyme glycerol-3-phosphate dehydrogenase [NAD(+)] to synthesize sn-glycerol 3-phosphate. Second, the mitochondrial outer membrane enzyme glycerol-3-phosphate acyltransferase esterifies an acyl-group to the sn-1 position of sn-glycerol 3-phosphate to form 1-acyl-sn-glycerol 3-phosphate (lysophosphatidic acid or LPA). Third, the enzyme 1-acyl-sn-glycerol-3-phosphate acyltransferase converts LPA into phosphatidic acid (PA or 1,2-diacyl-sn-glycerol 3-phosphate) by esterifying an acyl-group to the sn-2 position of the glycerol backbone. PA is then transferred to the inner mitochondrial membrane to continue cardiolipin synthesis. Fourth, magnesium-dependent phosphatidate cytidylyltransferase catalyzes the conversion of PA into CDP-diacylglycerol. Fifth, CDP-diacylglycerol--glycerol-3-phosphate 3-phosphatidyltransferase synthesizes phosphatidylglycerophosphate (PGP). Sixth, phosphatidylglycerophosphatase and protein-tyrosine phosphatase dephosphorylates PGP to form phosphatidylglycerol (PG). Last, cardiolipin synthase catalyzes the synthesis of cardiolipin by transferring a phosphatidyl group from a second CDP-diacylglycerol to PG. It requires a divalent metal cation cofactor.

## Reactions
1. NADH + Dihydroxyacetone phosphate + Hydrogen Ion => NAD + Glycerol 3-phosphate; enzyme: Glycerol-3-phosphate dehydrogenase [NAD(+)], cytoplasmic (Gpd1)
2. Palmityl-CoA + Glycerol 3-phosphate => Coenzyme A + LPA(16:0/0:0); enzyme: Glycerol-3-phosphate acyltransferase 1, mitochondrial (Gpam)
3. LPA(16:0/0:0) + cis-Vaccenoyl-CoA => Coenzyme A + PA(16:0/18:1(11Z)); enzyme: 1-acyl-sn-glycerol-3-phosphate acyltransferase epsilon (Agpat5)
4. Transport: PA(16:0/18:1(11Z)) [Mitochondrial Outer Membrane] => PA(16:0/18:1(11Z)) [Mitochondrial Inner Membrane]
5. Cytidine triphosphate + PA(16:0/18:1(11Z)) => CDP-DG(16:0/18:1(11Z)) + Pyrophosphate; enzyme: Phosphatidate cytidylyltransferase 2 (Cds2); EC 2.7.7.41
6. CDP-DG(16:0/18:1(11Z)) + Glycerol 3-phosphate => Cytidine monophosphate + PGP(16:0/18:1(11Z)); enzyme: CDP-diacylglycerol--glycerol-3-phosphate 3-phosphatidyltransferase, mitochondrial (Pgs1); EC 2.7.8.5
7. Water + PGP(16:0/18:1(11Z)) => PG(16:0/18:1(11Z)) + Phosphate; enzyme: Phosphatidylglycerophosphatase and protein-tyrosine phosphatase 1 (Ptpmt1)
8. CDP-DG(18:1(9Z)/22:5(7Z,10Z,13Z,16Z,19Z)) + PG(16:0/18:1(11Z)) => Cytidine monophosphate + CL(16:0/18:1(11Z)/18:1(9Z)/22:5(7Z,10Z,13Z,16Z,19Z)); enzyme: Cardiolipin synthase (CMP-forming) (Crls1)

## Linked pathways
Glycolysis via Dihydroxyacetone phosphate

## Proteins
Glycerol-3-phosphate acyltransferase 1, mitochondrial (Gpam, Q61586); Phosphatidylglycerophosphatase and protein-tyrosine phosphatase 1 (Ptpmt1, Q66GT5); CDP-diacylglycerol--glycerol-3-phosphate 3-phosphatidyltransferase, mitochondrial (Pgs1, Q8BHF7); Phosphatidate cytidylyltransferase 2 (Cds2, Q99L43); 1-acyl-sn-glycerol-3-phosphate acyltransferase epsilon (Agpat5, Q9D1E8); Cardiolipin synthase (CMP-forming) (Crls1, Q80ZM8); Glycerol-3-phosphate dehydrogenase [NAD(+)], cytoplasmic (Gpd1, P13707)

## Metabolites
CDP-DG(16:0/18:1(11Z)); CDP-DG(18:1(9Z)/22:5(7Z,10Z,13Z,16Z,19Z)); CL(16:0/18:1(11Z)/18:1(9Z)/22:5(7Z,10Z,13Z,16Z,19Z)); Coenzyme A; Cytidine monophosphate; Cytidine triphosphate; Dihydroxyacetone phosphate; Glycerol 3-phosphate; Hydrogen Ion; LPA(16:0/0:0); NAD; NADH; PA(16:0/18:1(11Z)); PG(16:0/18:1(11Z)); PGP(16:0/18:1(11Z)); Palmityl-CoA; Phosphate; Pyrophosphate; Water; cis-Vaccenoyl-CoA